Pathway: Fatty acid metabolism - Cellulophaga lytica HI1
KEGG pathway clh01212
Organism: Cellulophaga lytica HI1 (Prokaryotes > Bacteria > Bacteroidota > Cellulophaga)
Derived from the reference map by orthology, which does not show that the pathway is active here.
Class: Pathway map

Fatty acid biosynthesis, elongation (module M00083, complete in this genome)
1. Acetyl-[acyl-carrier protein] + Malonyl-[acyl-carrier protein] => Acetoacetyl-[acp]. Acetyl-[acyl-carrier protein] + Malonyl-[acyl-carrier protein] <=> Acetoacetyl-[acp] + CO2 + Acyl-carrier protein (R04355, EC 2.3.1.179). Catalysed by 3-oxoacyl-[acyl-carrier-protein] synthase II: IX49_06155.
2. Acetoacetyl-[acp] => (3R)-3-Hydroxybutanoyl-[acyl-carrier protein]. (3R)-3-Hydroxybutanoyl-[acyl-carrier protein] + NADP+ <=> Acetoacetyl-[acp] + NADPH + H+ (R04533, EC 1.1.1.100). Catalysed by 3-oxoacyl-[acyl-carrier protein] reductase: IX49_04600, IX49_14930.
3. (3R)-3-Hydroxybutanoyl-[acyl-carrier protein] => But-2-enoyl-[acyl-carrier protein]. (3R)-3-Hydroxybutanoyl-[acyl-carrier protein] <=> But-2-enoyl-[acyl-carrier protein] + H2O (R04428, EC 4.2.1.59). Catalysed by UDP-3-O-[3-hydroxymyristoyl] N-acetylglucosamine deacetylase / 3-hydroxyacyl-[acyl-carrier-protein] dehydratase: IX49_14960.
4. But-2-enoyl-[acyl-carrier protein] => Butyryl-[acp]. Butyryl-[acp] + NAD+ <=> But-2-enoyl-[acyl-carrier protein] + NADH + H+ (R04429, EC 1.3.1.9). Catalysed by enoyl-[acyl-carrier protein] reductase I: IX49_16630; enoyl-[acyl-carrier protein] reductase II: IX49_00755. Alternatively: Butyryl-[acp] + NADP+ <=> But-2-enoyl-[acyl-carrier protein] + NADPH + H+ (R04430, EC 1.3.1.10). Catalysed by enoyl-[acyl-carrier protein] reductase I: IX49_16630.
5. Butyryl-[acp] + Malonyl-[acyl-carrier protein] => 3-Oxohexanoyl-[acp]. Butyryl-[acp] + Malonyl-[acyl-carrier protein] <=> 3-Oxohexanoyl-[acp] + CO2 + Acyl-carrier protein (R04952, EC 2.3.1.179). Catalysed by 3-oxoacyl-[acyl-carrier-protein] synthase II: IX49_06155.
6. 3-Oxohexanoyl-[acp] => (3R)-3-Hydroxyhexanoyl-[acyl-carrier protein]. (3R)-3-Hydroxyhexanoyl-[acyl-carrier protein] + NADP+ <=> 3-Oxohexanoyl-[acp] + NADPH + H+ (R04953, EC 1.1.1.100). Catalysed by 3-oxoacyl-[acyl-carrier protein] reductase: IX49_04600, IX49_14930.
7. (3R)-3-Hydroxyhexanoyl-[acyl-carrier protein] => trans-Hex-2-enoyl-[acp]. (3R)-3-Hydroxyhexanoyl-[acyl-carrier protein] <=> trans-Hex-2-enoyl-[acp] + H2O (R04954, EC 4.2.1.59). Catalysed by UDP-3-O-[3-hydroxymyristoyl] N-acetylglucosamine deacetylase / 3-hydroxyacyl-[acyl-carrier-protein] dehydratase: IX49_14960.
8. trans-Hex-2-enoyl-[acp] => Hexanoyl-[acp]. Hexanoyl-[acp] + NAD+ <=> trans-Hex-2-enoyl-[acp] + NADH + H+ (R04955, EC 1.3.1.9). Catalysed by enoyl-[acyl-carrier protein] reductase I: IX49_16630; enoyl-[acyl-carrier protein] reductase II: IX49_00755. Alternatively: Hexanoyl-[acp] + NADP+ <=> trans-Hex-2-enoyl-[acp] + NADPH + H+ (R04956, EC 1.3.1.10). Catalysed by enoyl-[acyl-carrier protein] reductase I: IX49_16630.
9. Hexanoyl-[acp] + Malonyl-[acyl-carrier protein] => 3-Oxooctanoyl-[acp]. Hexanoyl-[acp] + Malonyl-[acyl-carrier protein] <=> 3-Oxooctanoyl-[acp] + CO2 + Acyl-carrier protein (R04957, EC 2.3.1.179). Catalysed by 3-oxoacyl-[acyl-carrier-protein] synthase II: IX49_06155.
10. 3-Oxooctanoyl-[acp] => (3R)-3-Hydroxyoctanoyl-[acyl-carrier protein]. (3R)-3-Hydroxyoctanoyl-[acyl-carrier protein] + NADP+ <=> 3-Oxooctanoyl-[acp] + NADPH + H+ (R04536, EC 1.1.1.100). Catalysed by 3-oxoacyl-[acyl-carrier protein] reductase: IX49_04600, IX49_14930.
11. (3R)-3-Hydroxyoctanoyl-[acyl-carrier protein] => trans-Oct-2-enoyl-[acp]. (3R)-3-Hydroxyoctanoyl-[acyl-carrier protein] <=> trans-Oct-2-enoyl-[acp] + H2O (R04537, EC 4.2.1.59). Catalysed by UDP-3-O-[3-hydroxymyristoyl] N-acetylglucosamine deacetylase / 3-hydroxyacyl-[acyl-carrier-protein] dehydratase: IX49_14960.
12. trans-Oct-2-enoyl-[acp] => Octanoyl-[acp]. Octanoyl-[acp] + NAD+ <=> trans-Oct-2-enoyl-[acp] + NADH + H+ (R04958, EC 1.3.1.9). Catalysed by enoyl-[acyl-carrier protein] reductase I: IX49_16630; enoyl-[acyl-carrier protein] reductase II: IX49_00755. Alternatively: Octanoyl-[acp] + NADP+ <=> trans-Oct-2-enoyl-[acp] + NADPH + H+ (R04959, EC 1.3.1.10). Catalysed by enoyl-[acyl-carrier protein] reductase I: IX49_16630.
13. Octanoyl-[acp] + Malonyl-[acyl-carrier protein] => 3-Oxodecanoyl-[acp]. Octanoyl-[acp] + Malonyl-[acyl-carrier protein] <=> 3-Oxodecanoyl-[acp] + CO2 + Acyl-carrier protein (R04960, EC 2.3.1.179). Catalysed by 3-oxoacyl-[acyl-carrier-protein] synthase II: IX49_06155.
14. 3-Oxodecanoyl-[acp] => (3R)-3-Hydroxydecanoyl-[acyl-carrier protein]. (3R)-3-Hydroxydecanoyl-[acyl-carrier protein] + NADP+ <=> 3-Oxodecanoyl-[acp] + NADPH (R04534, EC 1.1.1.100). Catalysed by 3-oxoacyl-[acyl-carrier protein] reductase: IX49_04600, IX49_14930.
15. (3R)-3-Hydroxydecanoyl-[acyl-carrier protein] => trans-Dec-2-enoyl-[acp]. (3R)-3-Hydroxydecanoyl-[acyl-carrier protein] <=> trans-Dec-2-enoyl-[acp] + H2O (R04535, EC 4.2.1.59). Catalysed by UDP-3-O-[3-hydroxymyristoyl] N-acetylglucosamine deacetylase / 3-hydroxyacyl-[acyl-carrier-protein] dehydratase: IX49_14960.
16. trans-Dec-2-enoyl-[acp] => Decanoyl-[acp]. Decanoyl-[acp] + NAD+ <=> trans-Dec-2-enoyl-[acp] + NADH + H+ (R04961, EC 1.3.1.9). Catalysed by enoyl-[acyl-carrier protein] reductase I: IX49_16630; enoyl-[acyl-carrier protein] reductase II: IX49_00755. Alternatively: Decanoyl-[acp] + NADP+ <=> trans-Dec-2-enoyl-[acp] + NADPH + H+ (R04962, EC 1.3.1.10). Catalysed by enoyl-[acyl-carrier protein] reductase I: IX49_16630.
17. Decanoyl-[acp] + Malonyl-[acyl-carrier protein] => 3-Oxododecanoyl-[acp]. Decanoyl-[acp] + Malonyl-[acyl-carrier protein] <=> 3-Oxododecanoyl-[acp] + CO2 + Acyl-carrier protein (R04963, EC 2.3.1.179). Catalysed by 3-oxoacyl-[acyl-carrier-protein] synthase II: IX49_06155.
18. 3-Oxododecanoyl-[acp] => (3R)-3-Hydroxydodecanoyl-[acyl-carrier protein]. (3R)-3-Hydroxydodecanoyl-[acyl-carrier protein] + NADP+ <=> 3-Oxododecanoyl-[acp] + NADPH + H+ (R04964, EC 1.1.1.100). Catalysed by 3-oxoacyl-[acyl-carrier protein] reductase: IX49_04600, IX49_14930.
19. (3R)-3-Hydroxydodecanoyl-[acyl-carrier protein] => trans-Dodec-2-enoyl-[acp]. (3R)-3-Hydroxydodecanoyl-[acyl-carrier protein] <=> trans-Dodec-2-enoyl-[acp] + H2O (R04965, EC 4.2.1.59). Catalysed by UDP-3-O-[3-hydroxymyristoyl] N-acetylglucosamine deacetylase / 3-hydroxyacyl-[acyl-carrier-protein] dehydratase: IX49_14960.
20. trans-Dodec-2-enoyl-[acp] => Dodecanoyl-[acyl-carrier protein]. Dodecanoyl-[acyl-carrier protein] + NAD+ <=> trans-Dodec-2-enoyl-[acp] + NADH + H+ (R04724, EC 1.3.1.9). Catalysed by enoyl-[acyl-carrier protein] reductase I: IX49_16630; enoyl-[acyl-carrier protein] reductase II: IX49_00755. Alternatively: Dodecanoyl-[acyl-carrier protein] + NADP+ <=> trans-Dodec-2-enoyl-[acp] + NADPH + H+ (R04725, EC 1.3.1.10). Catalysed by enoyl-[acyl-carrier protein] reductase I: IX49_16630.
21. Dodecanoyl-[acyl-carrier protein] + Malonyl-[acyl-carrier protein] => 3-Oxotetradecanoyl-[acp]. Dodecanoyl-[acyl-carrier protein] + Malonyl-[acyl-carrier protein] <=> 3-Oxotetradecanoyl-[acp] + CO2 + Acyl-carrier protein (R04726, EC 2.3.1.179). Catalysed by 3-oxoacyl-[acyl-carrier-protein] synthase II: IX49_06155.
22. 3-Oxotetradecanoyl-[acp] => (3R)-3-Hydroxytetradecanoyl-[acyl-carrier protein]. (3R)-3-Hydroxytetradecanoyl-[acyl-carrier protein] + NADP+ <=> 3-Oxotetradecanoyl-[acp] + NADPH + H+ (R04566, EC 1.1.1.100). Catalysed by 3-oxoacyl-[acyl-carrier protein] reductase: IX49_04600, IX49_14930.
23. (3R)-3-Hydroxytetradecanoyl-[acyl-carrier protein] => trans-Tetradec-2-enoyl-[acp]. (3R)-3-Hydroxytetradecanoyl-[acyl-carrier protein] <=> trans-Tetradec-2-enoyl-[acp] + H2O (R04568, EC 4.2.1.59). Catalysed by UDP-3-O-[3-hydroxymyristoyl] N-acetylglucosamine deacetylase / 3-hydroxyacyl-[acyl-carrier-protein] dehydratase: IX49_14960.
24. trans-Tetradec-2-enoyl-[acp] => Tetradecanoyl-[acp]. Tetradecanoyl-[acp] + NAD+ <=> trans-Tetradec-2-enoyl-[acp] + NADH + H+ (R04966, EC 1.3.1.9). Catalysed by enoyl-[acyl-carrier protein] reductase I: IX49_16630; enoyl-[acyl-carrier protein] reductase II: IX49_00755. Alternatively: Tetradecanoyl-[acp] + NADP+ <=> trans-Tetradec-2-enoyl-[acp] + NADPH + H+ (R04967, EC 1.3.1.10). Catalysed by enoyl-[acyl-carrier protein] reductase I: IX49_16630.
25. Tetradecanoyl-[acp] + Malonyl-[acyl-carrier protein] => 3-Oxohexadecanoyl-[acp]. Tetradecanoyl-[acp] + Malonyl-[acyl-carrier protein] <=> 3-Oxohexadecanoyl-[acp] + CO2 + Acyl-carrier protein (R04968, EC 2.3.1.179). Catalysed by 3-oxoacyl-[acyl-carrier-protein] synthase II: IX49_06155.
26. 3-Oxohexadecanoyl-[acp] => (3R)-3-Hydroxypalmitoyl-[acyl-carrier protein]. (3R)-3-Hydroxypalmitoyl-[acyl-carrier protein] + NADP+ <=> 3-Oxohexadecanoyl-[acp] + NADPH + H+ (R04543, EC 1.1.1.100). Catalysed by 3-oxoacyl-[acyl-carrier protein] reductase: IX49_04600, IX49_14930.
27. (3R)-3-Hydroxypalmitoyl-[acyl-carrier protein] => trans-Hexadec-2-enoyl-[acp]. (3R)-3-Hydroxypalmitoyl-[acyl-carrier protein] <=> trans-Hexadec-2-enoyl-[acp] + H2O (R04544, EC 4.2.1.59). Catalysed by UDP-3-O-[3-hydroxymyristoyl] N-acetylglucosamine deacetylase / 3-hydroxyacyl-[acyl-carrier-protein] dehydratase: IX49_14960.
28. trans-Hexadec-2-enoyl-[acp] => Hexadecanoyl-[acp]. Hexadecanoyl-[acp] + NAD+ <=> trans-Hexadec-2-enoyl-[acp] + NADH + H+ (R04969, EC 1.3.1.9). Catalysed by enoyl-[acyl-carrier protein] reductase I: IX49_16630; enoyl-[acyl-carrier protein] reductase II: IX49_00755. Alternatively: Hexadecanoyl-[acp] + NADP+ <=> trans-Hexadec-2-enoyl-[acp] + NADPH + H+ (R04970, EC 1.3.1.10). Catalysed by enoyl-[acyl-carrier protein] reductase I: IX49_16630.

Fatty acid biosynthesis, initiation (module M00082, complete in this genome)
1. Acetyl-CoA => Malonyl-CoA. ATP + Acetyl-CoA + HCO3- <=> ADP + Orthophosphate + Malonyl-CoA (R00742, EC 6.4.1.2). Catalysed by acetyl-CoA carboxylase, biotin carboxylase subunit: IX49_06225; acetyl-CoA carboxylase carboxyl transferase subunit alpha: IX49_11980; acetyl-CoA carboxylase carboxyl transferase subunit beta: IX49_03000; acetyl-CoA carboxylase biotin carboxyl carrier protein: IX49_06230.
2. Malonyl-CoA => Malonyl-[acyl-carrier protein]. Malonyl-CoA + Acyl-carrier protein <=> CoA + Malonyl-[acyl-carrier protein] (R01626, EC 2.3.1.39). Catalysed by [acyl-carrier-protein] S-malonyltransferase: IX49_09415.
3. From the substrate of step 1: Acetyl-CoA => Acetyl-[acyl-carrier protein]. Reaction R01624. No gene is listed for this step.
4. Acetyl-[acyl-carrier protein] + Malonyl-[acyl-carrier protein] => Acetoacetyl-[acp]. Reaction R04355 (IX49_06155), as in step 1 of module M00083.
Alternative to steps 3-4: Acetyl-CoA + Malonyl-[acyl-carrier protein] => Acetoacetyl-[acp]. Acetyl-CoA + Malonyl-[acyl-carrier protein] <=> Acetoacetyl-[acp] + CoA + CO2 (R10707, EC 2.3.1.180). Catalysed by 3-oxoacyl-[acyl-carrier-protein] synthase III: IX49_02165, IX49_06235, IX49_10345.

Further reactions
(S)-3-Hydroxyhexadecanoyl-CoA <=> 3-Oxopalmitoyl-CoA. (S)-3-Hydroxyhexadecanoyl-CoA + NAD+ <=> 3-Oxopalmitoyl-CoA + NADH + H+ (R04737, EC 1.1.1.35). Catalysed by 3-hydroxyacyl-CoA dehydrogenase: IX49_12780.
3-Oxopalmitoyl-CoA <=> Tetradecanoyl-CoA + Acetyl-CoA. Tetradecanoyl-CoA + Acetyl-CoA <=> CoA + 3-Oxopalmitoyl-CoA (R03991, EC 2.3.1.16). Catalysed by acetyl-CoA acyltransferase: IX49_12775.
(S)-3-Hydroxytetradecanoyl-CoA <=> 3-Oxotetradecanoyl-CoA. (S)-3-Hydroxytetradecanoyl-CoA + NAD+ <=> 3-Oxotetradecanoyl-CoA + NADH (R04739, EC 1.1.1.35). Catalysed by 3-hydroxyacyl-CoA dehydrogenase: IX49_12780.
3-Oxotetradecanoyl-CoA <=> Lauroyl-CoA + Acetyl-CoA. Lauroyl-CoA + Acetyl-CoA <=> CoA + 3-Oxotetradecanoyl-CoA (R03858, EC 2.3.1.16). Catalysed by acetyl-CoA acyltransferase: IX49_12775.
(S)-3-Hydroxydodecanoyl-CoA <=> 3-Oxododecanoyl-CoA. (S)-3-Hydroxydodecanoyl-CoA + NAD+ <=> 3-Oxododecanoyl-CoA + NADH + H+ (R04741, EC 1.1.1.35). Catalysed by 3-hydroxyacyl-CoA dehydrogenase: IX49_12780.
3-Oxododecanoyl-CoA <=> Decanoyl-CoA + Acetyl-CoA. Decanoyl-CoA + Acetyl-CoA <=> CoA + 3-Oxododecanoyl-CoA (R04742, EC 2.3.1.16). Catalysed by acetyl-CoA acyltransferase: IX49_12775.
(S)-Hydroxydecanoyl-CoA <=> 3-Oxodecanoyl-CoA. (S)-Hydroxydecanoyl-CoA + NAD+ <=> 3-Oxodecanoyl-CoA + NADH + H+ (R04743, EC 1.1.1.35). Catalysed by 3-hydroxyacyl-CoA dehydrogenase: IX49_12780.
3-Oxodecanoyl-CoA <=> Octanoyl-CoA + Acetyl-CoA. Octanoyl-CoA + Acetyl-CoA <=> CoA + 3-Oxodecanoyl-CoA (R03778, EC 2.3.1.16). Catalysed by acetyl-CoA acyltransferase: IX49_12775.
(S)-3-Hydroxyoctanoyl-CoA <=> 3-Oxooctanoyl-CoA. (S)-3-Hydroxyoctanoyl-CoA + NAD+ <=> 3-Oxooctanoyl-CoA + NADH + H+ (R04745, EC 1.1.1.35). Catalysed by 3-hydroxyacyl-CoA dehydrogenase: IX49_12780.
3-Oxooctanoyl-CoA <=> Hexanoyl-CoA + Acetyl-CoA. Hexanoyl-CoA + Acetyl-CoA <=> CoA + 3-Oxooctanoyl-CoA (R04747, EC 2.3.1.16). Catalysed by acetyl-CoA acyltransferase: IX49_12775.
(S)-Hydroxyhexanoyl-CoA <=> 3-Oxohexanoyl-CoA. (S)-Hydroxyhexanoyl-CoA + NAD+ <=> 3-Oxohexanoyl-CoA + NADH + H+ (R04748, EC 1.1.1.35). Catalysed by 3-hydroxyacyl-CoA dehydrogenase: IX49_12780.
3-Oxohexanoyl-CoA <=> Butanoyl-CoA + Acetyl-CoA. Acetyl-CoA + Butanoyl-CoA <=> CoA + 3-Oxohexanoyl-CoA (R01177, EC 2.3.1.16, 2.3.1.9). Catalysed by acetyl-CoA C-acetyltransferase: IX49_12100; acetyl-CoA acyltransferase: IX49_12775.
(S)-3-Hydroxybutanoyl-CoA <=> Acetoacetyl-CoA. (S)-3-Hydroxybutanoyl-CoA + NAD+ <=> Acetoacetyl-CoA + NADH + H+ (R01975, EC 1.1.1.35). Catalysed by 3-hydroxyacyl-CoA dehydrogenase: IX49_12780.
Acetoacetyl-CoA <=> Acetyl-CoA. 2 Acetyl-CoA <=> CoA + Acetoacetyl-CoA (R00238, EC 2.3.1.16, 2.3.1.9). Catalysed by acetyl-CoA C-acetyltransferase: IX49_12100; acetyl-CoA acyltransferase: IX49_12775.
Hexadecanoic acid => Palmitoyl-CoA. ATP + Hexadecanoic acid + CoA <=> AMP + Palmitoyl-CoA + Diphosphate (R01280, EC 6.2.1.3). Catalysed by long-chain-fatty-acid---CoA ligase: IX49_12790.
Hexadecanoyl-[acp] => 3-Oxostearoyl-[acp]. Hexadecanoyl-[acp] + Malonyl-[acyl-carrier protein] <=> 3-Oxostearoyl-[acp] + Acyl-carrier protein + CO2 (R07762, EC 2.3.1.179). Catalysed by 3-oxoacyl-[acyl-carrier-protein] synthase II: IX49_06155.
3-Oxostearoyl-[acp] => (3R)-3-Hydroxyoctadecanoyl-[acyl-carrier protein]. 3-Oxostearoyl-[acp] + NADPH + H+ <=> (3R)-3-Hydroxyoctadecanoyl-[acyl-carrier protein] + NADP+ (R07763, EC 1.1.1.100). Catalysed by 3-oxoacyl-[acyl-carrier protein] reductase: IX49_04600, IX49_14930.
(2E)-Octadecenoyl-[acp] => Octadecanoyl-[acyl-carrier protein]. (2E)-Octadecenoyl-[acp] + NADH + H+ <=> Octadecanoyl-[acyl-carrier protein] + NAD+ (R07765, EC 1.3.1.9). Catalysed by enoyl-[acyl-carrier protein] reductase I: IX49_16630; enoyl-[acyl-carrier protein] reductase II: IX49_00755.
Links Octadecanoyl-[acyl-carrier protein] and Oleoyl-[acyl-carrier protein]. Octadecanoyl-[acyl-carrier protein] + 2 Reduced ferredoxin + Oxygen + 2 H+ <=> Oleoyl-[acyl-carrier protein] + 2 Oxidized ferredoxin + 2 H2O (R03370, EC 1.14.19.2). Catalysed by acyl-[acyl-carrier protein] desaturase: IX49_05535.
Links Stearoyl-CoA and Oleoyl-CoA. Stearoyl-CoA + 2 Ferrocytochrome b5 + Oxygen + 2 H+ <=> Oleoyl-CoA + 2 Ferricytochrome b5 + 2 H2O (R02222, EC 1.14.19.1). Catalysed by stearoyl-CoA desaturase (Delta-9 desaturase): IX49_14580.

Modules complete in this genome
beta-Oxidation, acyl-CoA synthesis (M00086)
Fatty acid biosynthesis, initiation (M00082)
Fatty acid biosynthesis, elongation (M00083)
